AGORA2 Escherichia coli 2735000: Fructose and mannose metabolism
Organism: Escherichia coli 2735000
29 reactions and 51 genes.

reaction | equation | compartment | EC | gene rule | PMID
AMPGPH: alpha-D-mannosyl-3-phosphoglycerate phosphohydrolase | 2-(alpha-D-Mannosyl)-3-phosphoglycerate + H2O <=> H+ + 2(alpha-D-Mannosyl)-D-glycerate + phosphate | cytosol | - | WP_001356068.1 | -
DF2PP: D-Fructose 2-phosphate phosphatase | beta-D-Fructose 2-phosphate + H2O <=> D-Fructose + H+ + phosphate | cytosol | - | WP_001388000.1 | -
HEX7: Hexokinase (D-Fructose:ATP) | ATP + D-Fructose => ADP + D-Fructose 6-phosphate + H+ | cytosol | 2.7.1.1, 2.7.1.4 | - | -
ADP1P: ADP:D-fructose-6-phosphate 1-phosphotransferase | ADP + D-Fructose 6-phosphate <=> AMP + D-Fructose 1,6-bisphosphate + H+ | cytosol | - | WP_001300603.1 or EC2735000_RS16430 or WP_000350265.1 or EC2735000_RS21105 or WP_000621656.1 | -
M1PD: mannitol-1-phosphate 5-dehydrogenase | D-Mannitol 1-phosphate + NAD+ <=> D-Fructose 6-phosphate + H+ + NADH | cytosol | 1.1.1.17 | (WP_071524575.1 or WP_000645424.1 or EC2735000_RS20290) or (WP_071524575.1 or EC2735000_RS20290 or WP_000645424.1) | -
MAN6PI: Mannose-6-Phosphate Isomerase | D-Mannose 6-phosphate <=> D-Fructose 6-phosphate | cytosol | 5.3.1.8 | EC2735000_RS09010 or WP_001170686.1 or EC2735000_RS11425 | -
SBTPD: sorbitol-6-phosphate dehydrogenase | NAD+ + D-Sorbitol 6-phosphate <=> D-Fructose 6-phosphate + H+ + NADH | cytosol | 1.1.1.140 | EC2735000_RS14665 or EC2735000_RS14665 | -
KHK: Ketohexokinase | ATP + D-Fructose => ADP + D-Fructose 1-phosphate + H+ | cytosol | 2.7.1.3 | EC2735000_RS18740 | -
FBA2: D-Fructose 1-Phosphate D-Glyceraldehyde-3-Phosphate-Lyase | D-Fructose 1-phosphate <=> Dihydroxyacetone phosphate + D-Glyceraldehyde | cytosol | 4.1.2.13 | EC2735000_RS15970 | -
FCLPA: L-fuculose 1-phosphate aldolase | L-Fuculose 1-phosphate <=> Dihydroxyacetone phosphate + (S)-lactaldehyde | cytosol | 4.1.2.17 | EC2735000_RS15185 or EC2735000_RS17945 | -
RMPA: Rhamnulose-1-phosphate aldolase | L-Rhamnulose 1-phosphate <=> Dihydroxyacetone phosphate + (S)-lactaldehyde | cytosol | 4.1.2.19 | EC2735000_RS21855 or WP_001179764.1 | -
TRIOK: Triokinase | ATP + D-Glyceraldehyde => ADP + Glyceraldehyde 3-phosphate + H+ | cytosol | 2.7.1.28 | EC2735000_RS02535 or WP_001350056.1 | -
XYLI2: xylose isomerase | D-glucose <=> D-Fructose | cytosol | 5.3.1.5 | (EC2735000_RS20070 or WP_001362098.1 or WP_001465685.1 or WP_001390791.1) or (WP_000790009.1 or EC2735000_RS22685) | -
ETLPT: ATP:erythritol 4-phosphotransferase | ATP + Erythritol <=> ADP + D-Erythritol 4-phosphate | cytosol | - | WP_000136788.1 or EC2735000_RS22190 | -
FBP26: Fructose-2, 6-Bisphosphate 2-Phosphatase | beta-D-fructofuranose 2,6-bisphosphate(4-) + H2O => D-Fructose 6-phosphate + phosphate | cytosol | 3.1.3.46 | EC2735000_RS02365 | -
FCI: L-fucose isomerase | L-fucose <=> L-fuculose | cytosol | 5.3.1.25 | WP_000724150.1 or EC2735000_RS15195 | -
FCLK: L-fuculokinase | ATP + L-fuculose => ADP + L-Fuculose 1-phosphate + H+ | cytosol | 2.7.1.51 | WP_001572656.1 or EC2735000_RS15200 | -
FK: Fucokinase | ATP + L-fucose => ADP + L-Fucose 1-phosphate + H+ | cytosol | 2.7.1.52 | EC2735000_RS12135 or WP_000091263.1 | -
HEX4: Hexokinase (D-Mannose:ATP) | ATP + D-Mannose => ADP + H+ + D-Mannose 6-phosphate | cytosol | 2.7.1.1, 2.7.1.7 | - | -
PMANM: Phosphomannomutase | D-Mannose 1-phosphate <=> D-Mannose 6-phosphate | cytosol | 5.4.2.8 | EC2735000_RS11420 | -
MAN1PT2: Mannose-1-Phosphate Guanylyltransferase (GDP) | GDP + H+ + D-Mannose 1-phosphate => GDP-alpha-D-mannose(2-) + phosphate | cytosol | 2.7.7.22 | EC2735000_RS11425 or EC2735000_RS11425 | -
GMAND: GDP-D-Mannose Dehydratase | GDP-alpha-D-mannose(2-) => GDP-4-dehydro-6-deoxy-alpha-D-mannose(2-) + H2O | cytosol | 4.2.1.47 | WP_001479399.1 or EC2735000_RS11445 | -
GFUCS: GDP-L-Fucose Synthase | GDP-4-dehydro-6-deoxy-alpha-D-mannose(2-) + H+ + NADPH => GDP-L-fucose(2-) + NADP+ | cytosol | 1.1.1.271 | EC2735000_RS11440 | -
MANA4: Alpha-galactosidase (EC 3.2.1.22) | H2O + mannotriose (beta-1,4) <=> D-Galactose + Melibiose | cytosol | 3.2.1.22 | EC2735000_RS23165 | -
MNLP: mannitol 1 phosphatase | H2O + D-Mannitol 1-phosphate => D-Mannitol + phosphate | cytosol | - | EC2735000_RS05575 | -
RMI: L-rhamnose isomerase | L-Rhamnose <=> L-Rhamnulose | cytosol | 5.3.1.14 | (WP_000211486.1 or EC2735000_RS21860) or (WP_000211486.1 or EC2735000_RS21860) | -
RMK: rhamnulokinase | ATP + L-Rhamnulose => ADP + H+ + L-Rhamnulose 1-phosphate | cytosol | 2.7.1.5 | EC2735000_RS21865 or WP_001766432.1 | -
SCALDOR: salicylaldehyde:NAD+ oxidoreductase | H2O + NAD+ + Salicylaldehyde <=> 2 H+ + NADH + Salicylic acid, o-Hydroxybenzoic acid | cytosol | - | WP_000799956.1 or EC2735000_RS19310 or WP_001289162.1 | -
SRBL1PR: L-sorbose 1-phosphate reductase | NADPH + L-Sorbose 1-phosphate <=> NADP+ + D-Sorbitol 6-phosphate | cytosol | 1.1.1.- | WP_000853221.1 | -